A KEGG organism pathway
Organism: Bifidobacterium subtile (Prokaryotes > Bacteria > Actinomycetota > Bifidobacterium)
Projected from a reference pathway through KEGG orthologs, so not all of it need apply to this organism.

## Reaction sequence 1
(1) D-Fructose 6-phosphate => D-Glucosamine 6-phosphate. L-Glutamine + D-Fructose 6-phosphate <=> L-Glutamate + D-Glucosamine 6-phosphate (R00768, EC 2.6.1.16). Catalysed by glutamine---fructose-6-phosphate transaminase (isomerizing): glmS (BS3272_02330).
(2) D-Glucosamine 6-phosphate => alpha-D-Glucosamine 1-phosphate. alpha-D-Glucosamine 1-phosphate <=> D-Glucosamine 6-phosphate (R02060, EC 5.4.2.10). Catalysed by phosphoglucosamine mutase: BS3272_07485.
(3) alpha-D-Glucosamine 1-phosphate => N-Acetyl-alpha-D-glucosamine 1-phosphate. Acetyl-CoA + alpha-D-Glucosamine 1-phosphate <=> CoA + N-Acetyl-alpha-D-glucosamine 1-phosphate (R05332, EC 2.3.1.157). Catalysed by bifunctional UDP-N-acetylglucosamine pyrophosphorylase / glucosamine-1-phosphate N-acetyltransferase: glmU (BS3272_05705).
(4) N-Acetyl-alpha-D-glucosamine 1-phosphate => UDP-N-acetyl-alpha-D-glucosamine. UTP + N-Acetyl-alpha-D-glucosamine 1-phosphate <=> Diphosphate + UDP-N-acetyl-alpha-D-glucosamine (R00416, EC 2.7.7.23). Catalysed by bifunctional UDP-N-acetylglucosamine pyrophosphorylase / glucosamine-1-phosphate N-acetyltransferase: glmU.
(5) UDP-N-acetyl-alpha-D-glucosamine => UDP-N-acetyl-3-(1-carboxyvinyl)-D-glucosamine. Phosphoenolpyruvate + UDP-N-acetyl-alpha-D-glucosamine <=> UDP-N-acetyl-3-(1-carboxyvinyl)-D-glucosamine + Orthophosphate (R00660, EC 2.5.1.7). Catalysed by UDP-N-acetylglucosamine 1-carboxyvinyltransferase: murA (BS3272_08650).
(6) UDP-N-acetyl-3-(1-carboxyvinyl)-D-glucosamine => UDP-N-acetylmuramate. UDP-N-acetylmuramate + NAD+ <=> UDP-N-acetyl-3-(1-carboxyvinyl)-D-glucosamine + NADH + H+ (R03191, EC 1.3.1.98). Catalysed by UDP-N-acetylmuramate dehydrogenase: BS3272_01110. Alternatively: UDP-N-acetylmuramate + NADP+ <=> UDP-N-acetyl-3-(1-carboxyvinyl)-D-glucosamine + NADPH + H+ (R03192, EC 1.3.1.98). Catalysed by UDP-N-acetylmuramate dehydrogenase: BS3272_01110.

## Reaction sequence 2
(1) D-Glucose 1-phosphate => dTDP-glucose. dTTP + D-Glucose 1-phosphate <=> Diphosphate + dTDP-glucose (R02328, EC 2.7.7.24). Catalysed by glucose-1-phosphate thymidylyltransferase: rfbA (BS3272_01915), rfbA (BS3272_10030).
(2) dTDP-glucose => dTDP-4-oxo-6-deoxy-D-glucose. dTDP-glucose <=> dTDP-4-oxo-6-deoxy-D-glucose + H2O (R06513, EC 4.2.1.46). Catalysed by dTDP-glucose 4,6-dehydratase: rfbB (BS3272_10015).
(3) dTDP-4-oxo-6-deoxy-D-glucose <=> dTDP-4-dehydro-beta-L-rhamnose (R06514, EC 5.1.3.13). Catalysed by dTDP-4-dehydrorhamnose 3,5-epimerase/reductase: BS3272_10010.
(4) dTDP-4-dehydro-beta-L-rhamnose => dTDP-L-rhamnose. dTDP-L-rhamnose + NADP+ <=> dTDP-4-dehydro-beta-L-rhamnose + NADPH + H+ (R02777, EC 1.1.1.133). Catalysed by dTDP-4-dehydrorhamnose 3,5-epimerase/reductase: BS3272_10010.

## Reaction sequence 3
(1) alpha-D-Glucose => alpha-D-Glucose 6-phosphate. Polyphosphate + alpha-D-Glucose <=> Polyphosphate + alpha-D-Glucose 6-phosphate (R02189, EC 2.7.1.63). Catalysed by polyphosphate glucokinase: BS3272_04275.
(2) alpha-D-Glucose 6-phosphate => D-Glucose 1-phosphate. D-Glucose 1-phosphate <=> alpha-D-Glucose 6-phosphate (R00959, EC 5.4.2.2). Catalysed by phosphoglucomutase: BS3272_08395.
(3) D-Glucose 1-phosphate => UDP-glucose. UTP + D-Glucose 1-phosphate <=> Diphosphate + UDP-glucose (R00289, EC 2.7.7.9). Catalysed by UTP--glucose-1-phosphate uridylyltransferase: BS3272_04845.

## Reaction sequence 4
(1) alpha-D-Galactose => alpha-D-Galactose 1-phosphate. ATP + alpha-D-Galactose <=> ADP + alpha-D-Galactose 1-phosphate (R01092, EC 2.7.1.6). Catalysed by galactokinase: galK (BS3272_07710).
(2) alpha-D-Galactose 1-phosphate => UDP-alpha-D-galactose. UDP-glucose + alpha-D-Galactose 1-phosphate <=> D-Glucose 1-phosphate + UDP-alpha-D-galactose (R00955, EC 2.7.7.12). Catalysed by UDPglucose--hexose-1-phosphate uridylyltransferase: galT (BS3272_07720).

## Reaction sequence 5
(1) UDP-glucose <=> UDP-alpha-D-galactose (R00291, EC 5.1.3.2). Catalysed by UDP-glucose 4-epimerase: galE (BS3272_08075).
(2) UDP-alpha-D-galactose <=> UDP-alpha-D-galactofuranose (R00505, EC 5.4.99.9). Catalysed by UDP-galactopyranose mutase: glf (BS3272_08915).

## Reaction sequence 6 (genes listed for only part of it)
(1) D-Fructose 6-phosphate <=> D-Mannose 6-phosphate. D-Mannose 6-phosphate <=> D-Fructose 6-phosphate (R00772, EC 5.3.1.8). Catalysed by mannose-6-phosphate isomerase: manA (BS3272_08215).
(2) D-Mannose 6-phosphate => D-Mannose 1-phosphate. Reaction R01818. No gene is listed for this step.
(3) D-Mannose 1-phosphate => GDP-mannose. GTP + D-Mannose 1-phosphate <=> Diphosphate + GDP-mannose (R00885, EC 2.7.7.13). Catalysed by mannose-1-phosphate guanylyltransferase: BS3272_01570, BS3272_01825.

## Further reactions
UDP-glucose => UDP-glucuronate. UDP-glucose + H2O + 2 NAD+ <=> UDP-glucuronate + 2 NADH + 2 H+ (R00286, EC 1.1.1.22). Catalysed by UDPglucose 6-dehydrogenase: BS3272_09985.
D-Glucose 1-phosphate => ADP-glucose. ATP + D-Glucose 1-phosphate <=> Diphosphate + ADP-glucose (R00948, EC 2.7.7.27). Catalysed by glucose-1-phosphate adenylyltransferase: glgC (BS3272_06130).
alpha-D-Glucose 6-phosphate <=> D-Fructose 6-phosphate (R13199, EC 5.3.1.9). Catalysed by glucose-6-phosphate isomerase: pgi (BS3272_01575), pgi (BS3272_01830).
UDP-L-arabinose <=> UDP-L-arabinofuranose (R09009, EC 5.4.99.9). Catalysed by UDP-galactopyranose mutase: glf.
D-Fructose => D-Fructose 6-phosphate. ATP + D-Fructose <=> ADP + D-Fructose 6-phosphate (R00760, EC 2.7.1.4). Catalysed by fructokinase: BS3272_03695.

The pathway described above: Biosynthesis of nucleotide sugars - Bifidobacterium subtile
KEGG pathway bsue01250
Class: Pathway map

## Modules complete in this genome
UDP-Glc biosynthesis, Glc => UDP-Glc (M00549)
UDP-Gal biosynthesis, Gal => UDP-Gal (M00554)
dTDP-L-Rha biosynthesis, Glc-1P => dTDP-L-Rha (M00793)
UDP-GlcNAc biosynthesis, prokaryotes, Fru-6P => UDP-GlcNAc (M00909)
UDP-MurNAc biosynthesis, Fru-6P => UDP-MurNAc (M00995)
UDP-Galf biosynthesis, UDP-Glc => UDP-Galf (M01004)
